De Novo Triacylglycerol Biosynthesis TG(15:0/14:0/18:4(6Z,9Z,12Z,15Z)) (PW169400)

Organism: Rattus norvegicus
Category: Metabolic
Propagated by homology from PW017819

Summary:
A triglyceride (TG, triacylglycerol, TAG, or triacylglyceride) is an ester derived from glycerol and three fatty acids. Triglycerides are the main constituents of body fat in humans and other animals, as well as vegetable fat. They are also present in the blood to enable the bidirectional transference of adipose fat and blood glucose from the liver, and are a major component of human skin oils. (Wikipedia) De novo biosynthesis of triglycerides is also known as the phosphatidic acid pathway, and it is mainly associated with the liver and adipose tissue. All membrane-localized enzymes are coloured dark green in the image. First, dihydroxyacetone phosphate (or glycerone phosphate) from glycolysis is used by the cytosolic enzyme glycerol-3-phosphate dehydrogenase [NAD(+)] to synthesize sn-glycerol 3-phosphate. Second, the mitochondrial outer membrane enzyme glycerol-3-phosphate acyltransferase esterifies an acyl-group to the sn-1 position of sn-glycerol 3-phosphate to form 1-acyl-sn-glycerol 3-phosphate (lysophosphatidic acid or LPA). The next three steps are localized to the endoplasmic reticulum membrane. The enzyme 1-acyl-sn-glycerol-3-phosphate acyltransferase converts LPA into phosphatidic acid (1,2-diacyl-sn-glycerol 3-phosphate) by esterifying an acyl-group to the sn-2 position of the glycerol backbone. Next, magnesium-dependent phosphatidate phosphatase catalyzes the conversion of phosphatidic acid into diacylglycerol. Last, the enzyme diacylglycerol O-acyltransferase synthesizes triacylglycerol from diacylglycerol and a fatty acyl-CoA.

Proteins:
Glycerol-3-phosphate dehydrogenase [NAD(+)], cytoplasmic (Gpd1, Q5I0F4)

Metabolites:
Coenzyme A; DG(15:0/14:0/0:0); Dihydroxyacetone phosphate; Glycerol 3-phosphate; Hydrogen Ion; LysoPA(15:0/0:0); NAD; NADH; PA(15:0/14:0); Pentadecanoyl-CoA; Phosphate; Stearidonoyl-CoA; Tetradecanoyl-CoA ; TG(15:0/14:0/18:4(6Z,9Z,12Z,15Z)); Water

Reactions among these elements:
1. Dihydroxyacetone phosphate + NADH => Glycerol 3-phosphate + NAD; enzyme: Glycerol-3-phosphate dehydrogenase [NAD(+)], cytoplasmic
2. Pentadecanoyl-CoA + Glycerol 3-phosphate => Coenzyme A + LysoPA(15:0/0:0); enzyme: Glycerol-3-phosphate acyltransferase (Gpat2), glycerol-3-phosphate acyltransferase
3. LysoPA(15:0/0:0) + Tetradecanoyl-CoA  => Coenzyme A + PA(15:0/14:0); enzyme: 1-Acyl-sn-glycerol-3-phosphate acyltransferase
4. PA(15:0/14:0) + Water => DG(15:0/14:0/0:0) + Phosphate; enzyme: Phosphatidate phosphatase
5. DG(15:0/14:0/0:0) + Stearidonoyl-CoA => TG(15:0/14:0/18:4(6Z,9Z,12Z,15Z)) + Coenzyme A; enzyme: Diacylglycerol O-acyltransferase